One subsystem of Prevotella copri CB7 DSM 18205 (maitevs/proyecto_redes), a genome-scale metabolic model of Segatella copri DSM 18205: 9 reactions and 8 genes.
The model file names no subsystems; reactions are grouped by the subsystem or pathway that their identifiers have in BiGG, VMH, KEGG or MetaCyc, so a group may be only a fragment of its pathway.

- H+ + NADH + Ubiquinone-8 → NAD+ + Ubiquinol-8 in the cytosol. NADH dehydrogenase (ubiquinone-8 ), encoded by 537011_5_peg_1405 or 537011_5_peg_3739 or 537011_5_peg_5475 or 537011_5_peg_594.
- 2-Demethylmenaquinone 8 + H+ + NADH → 2-Demethylmenaquinol 8 + NAD+ in the cytosol. NADH dehydrogenase (demethylmenaquinone-8 & 0 protons), encoded by 537011_5_peg_1405 or 537011_5_peg_3739 or 537011_5_peg_5475 or 537011_5_peg_594.
- FADH2 + Ubiquinone-8 ⇌ FAD + Ubiquinol-8 + H+ in the cytosol. Succinate dehyrdogenase, encoded by (537011_5_peg_4979 and 537011_5_peg_4980) or (537011_5_peg_904 and 537011_5_peg_905).
- 2 H+ [cytosol] + 0.5 O2 [cytosol] + Ubiquinol-8 [cytosol] → H2O [cytosol] + 2 H+ [periplasm] + Ubiquinone-8 [cytosol]. Cytochrome oxidase bd (ubiquinol-8: 2 protons), periplasmatic, no gene assigned.
- Hydrogen [cytosol] + 2 H+ [cytosol] + Ubiquinone-8 [cytosol] → 2 H+ [periplasm] + Ubiquinol-8 [cytosol]. Hydrogenase (ubiquinone-8: 2 protons), periplasmatic, no gene assigned.
- H+ + Menaquinone 8 + NADH → Menaquinol 8 + NAD+ in the cytosol. NADH dehydrogenase (menaquinone-8 & 0 protons), encoded by 537011_5_peg_1405 or 537011_5_peg_3739 or 537011_5_peg_5475 or 537011_5_peg_594.
- 2 H+ [cytosol] + Menaquinol 8 [cytosol] + 0.5 O2 [cytosol] → H2O [cytosol] + 2 H+ [periplasm] + Menaquinone 8 [cytosol]. Cytochrome oxidase bd (menaquinol-8: 2 protons), periplasmatic, no gene assigned.
- Ubiquinone-8 + Succinate → Fumarate + Ubiquinol-8 in the cytosol. Succinate dehydrogenase (irreversible), encoded by (537011_5_peg_4979 and 537011_5_peg_4980) or (537011_5_peg_904 and 537011_5_peg_905).
- Fumarate + Ubiquinol-8 → Ubiquinone-8 + Succinate in the cytosol. Fumarate reductase, no gene assigned.

Genes: 537011_5_peg_1405, 537011_5_peg_3739, 537011_5_peg_5475, 537011_5_peg_594, 537011_5_peg_4979, 537011_5_peg_4980, 537011_5_peg_904, 537011_5_peg_905

Subsystem: Oxidative Phosphorylation